AGORA2 Salmonella enterica subsp enterica serovar Newport str CVM 19536: Vitamin A metabolism
Organism: Salmonella enterica subsp enterica serovar Newport str CVM 19536
4 reactions and 8 genes.

1. Retinol Dehydrogenase (All-Trans) (RDH1), EC 1.1.1.1, 1.1.1.105
   NAD+ + All-trans-Retinol <=> H+ + NADH + All-trans-Retinal  (cytosol)
   Genes: WP_000864924.1 or SEEN536_RS44160 or SEEN536_RS33390 or WP_000152557.1 or SEEN536_RS32515

2. Retinol Isomerase (11-Cis) (RETI1), EC 5.2.1.7
   All-trans-Retinol <=> 11-cis-retinol  (cytosol)
   Genes: WP_001216339.1

3. Long-Chain-Alcohol O-Fatty-Acyltransferase (HMR_6671), EC 2.3.1.75, 2.3.1.76, 2.3.1.135
   Palmitoyl-CoA (n-C16:0CoA) + 11-cis-retinol <=> 11-Cis-Retinyl-Palmitate + CoA  (cytosol)
   Genes: SEEN536_RS41760 or WP_000086692.1

4. Acyl-CoA:retinol O-acyltransferase (RTNLAT)
   Acyl coenzyme A + All-trans-Retinol <=> Retinyl Ester + CoA + H+  (cytosol)
   Genes: WP_000086692.1 or SEEN536_RS41760

Genes: SEEN536_RS41760, WP_000086692.1, WP_000864924.1, SEEN536_RS44160, SEEN536_RS33390, WP_000152557.1, SEEN536_RS32515, WP_001216339.1